Beta oxidation of unsaturated fatty acids (n-7) (peroxisomal) in Homo sapiens
Subsystem of ecModel_batch (SysBioChalmers/EnzymeConstrained_humanModels), a genome-scale metabolic model of Homo sapiens. It holds 12 reactions and 9 genes.

1. (arm)
   (13Z)-eicosenoyl-CoA + O2 → pmet_HMR_3356  (peroxisome)
   Genes: ACOX3 or ACOX1

2. (No1)
   12.8601 prot_O15254 [extracellular] + pmet_HMR_3356 [peroxisome] → H2O2 [peroxisome] + trans,cis-2,13-eicosadienoyl-CoA [peroxisome]
   Genes: ACOX3

3. (No1)
   H2O [peroxisome] + trans,cis-2,13-eicosadienoyl-CoA [peroxisome] + 1.5288e-07 prot_P40939 [extracellular] + 1.5288e-07 prot_Q08426 [extracellular] + 1.5288e-07 prot_O75521 [extracellular] + 1.5288e-07 prot_P42126 [extracellular] → 3(S)-hydroxy-13-cis-eicosenoyl-CoA [peroxisome]
   Genes: HADHA and EHHADH and ECI1 and ECI2

4. (No1)
   3(S)-hydroxy-13-cis-eicosenoyl-CoA [peroxisome] + NAD+ [peroxisome] + 1.5288e-07 prot_Q08426 [extracellular] + 1.5288e-07 prot_P09110 [extracellular] + 1.5288e-07 prot_P51659 [extracellular] → 3-oxo-13-cis-eicosenoyl-CoA [peroxisome] + H+ [peroxisome] + NADH [peroxisome]
   Genes: ACAA1 and EHHADH and HSD17B4

5. (No1)
   3-oxo-13-cis-eicosenoyl-CoA [peroxisome] + CoA [peroxisome] + 1.8769e-05 prot_P09110 [extracellular] + 1.8769e-05 prot_Q9ULV0 [extracellular] → acetyl-CoA [peroxisome] + cis-vaccenoyl-CoA [peroxisome]
   Genes: ACAA1 and MYO5B

6. (arm)
   cis-vaccenoyl-CoA + O2 → pmet_HMR_3360  (peroxisome)
   Genes: ACOX3 or ACOX1

7. (No1)
   12.8601 prot_O15254 [extracellular] + pmet_HMR_3360 [peroxisome] → H2O2 [peroxisome] + trans,cis-octadeca-2,11-dienoyl-CoA [peroxisome]
   Genes: ACOX3

8. (No1)
   H2O [peroxisome] + trans,cis-octadeca-2,11-dienoyl-CoA [peroxisome] + 1.5288e-07 prot_P40939 [extracellular] + 1.5288e-07 prot_Q08426 [extracellular] + 1.5288e-07 prot_O75521 [extracellular] + 1.5288e-07 prot_P42126 [extracellular] → (S)-3-hydroxy-11-cis-octadecenoyl-CoA [peroxisome]
   Genes: HADHA and EHHADH and ECI1 and ECI2

9. (No1)
   (S)-3-hydroxy-11-cis-octadecenoyl-CoA [peroxisome] + NAD+ [peroxisome] + 1.5288e-07 prot_Q08426 [extracellular] + 1.5288e-07 prot_P09110 [extracellular] + 1.5288e-07 prot_P51659 [extracellular] → 3-oxo-11-cis-octadecenoyl-CoA [peroxisome] + H+ [peroxisome] + NADH [peroxisome]
   Genes: ACAA1 and EHHADH and HSD17B4

10. (No1)
   3-oxo-11-cis-octadecenoyl-CoA [peroxisome] + CoA [peroxisome] + 1.8769e-05 prot_P09110 [extracellular] + 1.8769e-05 prot_Q9ULV0 [extracellular] → acetyl-CoA [peroxisome] + palmitoleoyl-CoA [peroxisome]
   Genes: ACAA1 and MYO5B

11. (No2)
   12.8601 prot_Q15067 [extracellular] + pmet_HMR_3360 [peroxisome] → H2O2 [peroxisome] + trans,cis-octadeca-2,11-dienoyl-CoA [peroxisome]
   Genes: ACOX1

12. (No2)
   12.8601 prot_Q15067 [extracellular] + pmet_HMR_3356 [peroxisome] → H2O2 [peroxisome] + trans,cis-2,13-eicosadienoyl-CoA [peroxisome]
   Genes: ACOX1